Bile acid metabolism in Escherichia coli MP021566 1
Subsystem of AGORA2 Escherichia coli MP021566 1, a genome-scale metabolic model of Escherichia coli MP021566 1, version 2.01. It holds 6 reactions and 2 genes.

1. 7-alpha-hydroxysteroid dehydrogenase
   Cholate + NAD+ <-> 3alpha,12alpha-Dihydroxy-7-oxo-5beta-cholanate + H+ + NADH  (cytosol)

2. 7-alpha hydroxysteroid dehydrogenase, NAD+ dependent, cholate specific, periplasmatic
   Cholate [periplasm] + NAD+ [cytosol] <-> 3alpha,12alpha-Dihydroxy-7-oxo-5beta-cholanate [periplasm] + H+ [cytosol] + NADH [cytosol]

3. 7-alpha hydroxysteroid dehydrogenase, NAD+ dependent, chenodeoxycholate specific, periplasmatic
   chenodeoxycholate [periplasm] + NAD+ [cytosol] <-> 7-Dehydrochenodeoxycholate [periplasm] + H+ [cytosol] + NADH [cytosol]

4. Glycodeoxycholate hydrolysis by bile salt hydrolase (EC 3.5.1.24), periplasmatic
   Glycodeoxycholic Acid + H2O -> deoxycholic acid + Glycine + H+  (periplasm)

5. rxn03289
   3alpha,7alpha,12alpha,24-Tetrahydroxy-5beta-cholestanoyl-CoA + NAD+ <-> 3alpha,7alpha,12alpha-trihydroxy-24-oxo-5beta-cholestan-26-oyl-CoA(4-) + H+ + NADH  (cytosol)
   Genes: ECMP0215661_RS08705 or ECMP0215661_RS01170

6. Taurodeoxycholate hydrolysis by bile salt hydrolase (EC 3.5.1.24), periplasmatic
   H2O + Taurodeoxycholic acid -> deoxycholic acid + Taurine  (periplasm)

Genes: ECMP0215661_RS08705, ECMP0215661_RS01170